One subsystem of Path2Models BMID000000141987, a genome-scale metabolic model of Acinetobacter calcoaceticus (strain PHEA-2): 6 reactions and 2 genes.
The model assigns no subsystems; reactions are grouped by the KEGG pathway of their KEGG reaction, so a group may be only a fragment of its pathway. Arrows are two-way because the pipeline did not curate directions.

reaction | equation | compartment | EC | gene rule | PMID
Plasmanylcholine 2-acylhydrolase | 1-alkyl-sn-glycero-3-phosphocholine + fatty acid anion ⇌ 2-acyl-1-alkyl-sn-glycero-3-phosphocholine + H2O | intracellular | 3.1.1.4 | pldA | -
Acyl-CoA:1-alkyl-sn-glycero-3-phosphocholine O-acyltransferase | 1-alkyl-sn-glycero-3-phosphocholine + acyl-CoA ⇌ CoA + 2-acyl-1-alkyl-sn-glycero-3-phosphocholine | intracellular | 2.3.1.23, 2.3.1.63 | pldA | -
Plasmenylethanolamine 2-acylhydrolase | 1-(alk-1-enyl)-sn-glycero-3-phosphoethanolamine + fatty acid anion ⇌ 1-(alk-1-enyl)-2-acyl-sn-glycero-3-phosphoethanolamine + H2O | intracellular | 3.1.1.4 | pldA | -
Plasmenylethanolamine ethanolamine phosphohydrolase | H(+) + phosphoethanolamine + 1-O-(alk-1-enyl)-2-O-acylglycerol ⇌ 1-(alk-1-enyl)-2-acyl-sn-glycero-3-phosphoethanolamine + H2O | intracellular | 3.1.4.3 | plcN or plcN | -
Acyl-CoA:1-alkenylglycerophosphoethanolamine O-acyltransferase | CoA + 1-(alk-1-enyl)-2-acyl-sn-glycero-3-phosphoethanolamine ⇌ acyl-CoA + 1-(alk-1-enyl)-sn-glycero-3-phosphoethanolamine | intracellular | 2.3.1.121 | pldA | -
R07384 | H(+) + 1-(alk-1-enyl)-2-acyl-sn-glycero-3-phosphoethanolamine + CMP ⇌ 1-O-(alk-1-enyl)-2-O-acylglycerol + CDP-ethanolamine(1-) | intracellular | 2.7.8.1 | plcN or plcN | -

Genes: pldA, plcN

Subsystem: Ether lipid metabolism